Saccharomyces cerevisiae-O-971.67342882049 (SandraCastilloPriego/CarveFungi): Riboflavin metabolism
Organism: Saccharomyces cerevisiae
3 reactions and 2 genes.
The model file names no subsystems; reactions are grouped by the subsystem or pathway that their identifiers have in BiGG, VMH, KEGG or MetaCyc, so a group may be only a fragment of its pathway.

reaction | equation | compartment | EC | gene rule | PMID
ATP:riboflavin 5'-phosphotransferase (2.7.1.26) | ATP(4-) + riboflavin(1-) -> ADP(3-) + FMN(3-) + H+ | cytosol | 2.7.1.26 | NP_010522.1 | -
ATP:FMN adenylyltransferase (2.7.7.2) | ATP(4-) + FMN(3-) + H+ -> FAD(3-) + diphosphate(3-) | cytosol | 2.7.7.2 | NP_010239.1 | -
riboflavin-5-phosphate phosphohydrolase (3.1.3.2) | FMN(3-) + H2O -> phosphate + riboflavin(1-) | extracellular | 3.1.3.2, 3.1.3.102 | - | -

Genes: NP_010522.1, NP_010239.1